P3_E8 (Mvgnu/glyclact): Fatty acid synthesis
Organism: an organism or community that the file does not name
4 reactions and 5 genes.
The model file names no subsystems; reactions are grouped by the subsystem or pathway that their identifiers have in BiGG, VMH, KEGG or MetaCyc, so a group may be only a fragment of its pathway.

- Dodecanoyl-ACP (n-C12:0ACP) + 2 H+ + Malonyl-[acyl-carrier protein] + NADPH → Acyl carrier protein + CO2 + H2O + NADP+ + Cis-tetradec-7-enoyl-[acyl-carrier protein] (n-C14:1) in the cytosol. Fatty acid biosynthesis (n-C14:1), encoded by (PINHENFL_00960 and PINHENFL_00961) or (PINHENFL_00563 and PINHENFL_00960 and PINHENFL_00961).
- Acetyl-CoA + 23 H+ + 8 Malonyl CoA + 16 NADPH → 8 CO2 + 9 CoA + 7 H2O + 16 NADP+ + Octadecanoate (n-C18:0) in the cytosol. B-ketoacyl synthetase (octadecanoate) (EC 2.3.1.41), encoded by PINHENFL_00962 and PINHENFL_00963.
- Acetyl-CoA + 22 H+ + 8 Malonyl CoA + 15 NADPH → 8 CO2 + 9 CoA + 7 H2O + 15 NADP+ + Octadecenoate (n-C18:1) in the cytosol. B-ketoacyl synthetase (n-C18:1), encoded by PINHENFL_00962 and PINHENFL_00963.
- Acetyl-CoA + 19 H+ + 7 Malonyl CoA + 13 NADPH → 7 CO2 + 8 CoA + 6 H2O + Hexadecenoate (n-C16:1) + 13 NADP+ in the cytosol. B-ketoacyl synthetase (n-C16:1), encoded by PINHENFL_00962 and PINHENFL_00963.

Genes: PINHENFL_00960, PINHENFL_00961, PINHENFL_00563, PINHENFL_00962, PINHENFL_00963